Glycerolipid metabolism - Paenibacillus sp. 32O-W
KEGG pathway pow00561
Organism: Paenibacillus sp. 32O-W (Prokaryotes > Bacteria > Bacilli > Paenibacillus)
Projected from a reference pathway through KEGG orthologs, so not all of it need apply to this organism.
Class: Metabolism > Lipid metabolism

[Acylglycerol degradation (module M00098, partly present)]
1. Triacylglycerol => 1,2-Diacyl-sn-glycerol. Triacylglycerol + H2O <=> 1,2-Diacyl-sn-glycerol + Fatty acid (R02250, EC 3.1.1.3). Catalysed by triacylglycerol lipase: IJ21_10930.
2. 1,2-Diacyl-sn-glycerol => 1-Acylglycerol. 1,2-Diacyl-sn-glycerol + H2O <=> 1-Acylglycerol + Fatty acid (R02687, EC 3.1.1.3). Catalysed by triacylglycerol lipase: IJ21_10930.
3. 1-Acylglycerol => Glycerol. Reaction R01351. No gene is listed for this step.

[Further reactions]
* 1-Acyl-sn-glycerol 3-phosphate => Phosphatidate. Phosphatidate + CoA <=> 1-Acyl-sn-glycerol 3-phosphate + Acyl-CoA (R02241, EC 2.3.1.51). Catalysed by 1-acyl-sn-glycerol-3-phosphate acyltransferase: IJ21_23480.
* Glycerol => sn-Glycerol 3-phosphate. ATP + Glycerol <=> ADP + sn-Glycerol 3-phosphate (R00847, EC 2.7.1.30). Catalysed by glycerol kinase: IJ21_31780, IJ21_39710.
* Acyl phosphate + sn-Glycerol 3-phosphate => 1-Acyl-sn-glycerol 3-phosphate. Acyl phosphate + sn-Glycerol 3-phosphate <=> 1-Acyl-sn-glycerol 3-phosphate + Orthophosphate (R12241, EC 2.3.1.275). Catalysed by acyl phosphate:glycerol-3-phosphate acyltransferase: IJ21_23520.
* 1,2-Diacyl-sn-glycerol => Phosphatidate. ATP + 1,2-Diacyl-sn-glycerol <=> ADP + Phosphatidate (R02240, EC 2.7.1.107). Catalysed by diacylglycerol kinase (ATP): IJ21_46230.
* 1,2-Diacyl-sn-glycerol => 3-D-Glucosyl-1,2-diacylglycerol. UDP-glucose + 1,2-Diacyl-sn-glycerol <=> UDP + 3-D-Glucosyl-1,2-diacylglycerol (R02689, EC 2.4.1.315). Catalysed by processive 1,2-diacylglycerol beta-glucosyltransferase: IJ21_10220, IJ21_43650, IJ21_47560.
* 3-D-Glucosyl-1,2-diacylglycerol => Diglucosyldiacylglycerol. 3-D-Glucosyl-1,2-diacylglycerol + UDP-glucose <=> Diglucosyldiacylglycerol + UDP (R04377, EC 2.4.1.315). Catalysed by processive 1,2-diacylglycerol beta-glucosyltransferase: IJ21_10220, IJ21_43650, IJ21_47560.
* Diglucosyldiacylglycerol => Glycerophosphoglycoglycerolipid. Phosphatidylglycerol + Diglucosyldiacylglycerol <=> 1,2-Diacyl-sn-glycerol + Glycerophosphoglycoglycerolipid (R05081, EC 2.7.8.20). Catalysed by lipoteichoic acid synthase: IJ21_36170.
* Digalactosyl-diacylglycerol => 1,2-Diacyl-3-beta-D-galactosyl-sn-glycerol. Digalactosyl-diacylglycerol + H2O <=> 1,2-Diacyl-3-beta-D-galactosyl-sn-glycerol + D-Galactose (R04470, EC 3.2.1.22). Catalysed by alpha-galactosidase: IJ21_36240; alpha-galactosidase: IJ21_06940, IJ21_10740, IJ21_10790, IJ21_44870.
* alpha-Kojibiosyldiacylglycerol => Glycerophosphoglycoglycerolipid. Phosphatidylglycerol + alpha-Kojibiosyldiacylglycerol <=> 1,2-Diacyl-sn-glycerol + Glycerophosphoglycoglycerolipid (R10849, EC 2.7.8.20). Catalysed by lipoteichoic acid synthase: IJ21_36170.
* Glycerone => Glycerone phosphate. Phosphoenolpyruvate + Glycerone <=> Pyruvate + Glycerone phosphate (R01012, EC 2.7.1.121). Catalysed by phosphoenolpyruvate---glycerone phosphotransferase subunit DhaK: IJ21_00820, IJ21_26310; phosphoenolpyruvate---glycerone phosphotransferase subunit DhaL: IJ21_00810, IJ21_26320.
* D-Glycerate => 2-Phospho-D-glycerate. D-Glycerate + ATP <=> 2-Phospho-D-glycerate + ADP (R08572, EC 2.7.1.165). Catalysed by glycerate 2-kinase: IJ21_13040, IJ21_17390.
* Glycerol <=> D-Glyceraldehyde. Glycerol + NADP+ <=> D-Glyceraldehyde + NADPH + H+ (R01041, EC 1.1.1.2). Catalysed by alcohol dehydrogenase (NADP+): IJ21_30870.
* Acyl-[acyl-carrier protein] => Acyl phosphate. Acyl-[acyl-carrier protein] + Orthophosphate <=> Acyl phosphate + Acyl-carrier protein (R12240, EC 2.3.1.274). Catalysed by phosphate acyltransferase: IJ21_21130.
